Thiamine metabolism - Pseudomonas aeruginosa B18
KEGG pathway sech00730
Organism: Pseudomonas aeruginosa B18 (Prokaryotes > Bacteria > other Gammaproteobacteria > Pseudomonas)
Projected from a reference pathway through KEGG orthologs, so not all of it need apply to this organism.
Class: Metabolism > Metabolism of cofactors and vitamins

Thiamine biosynthesis, prokaryotes, AIR (+ DXP/glycine) => TMP/TPP (module M00895, partly present):
(1) Sulfur-carrier protein => Adenylyl-[sulfur-carrier protein]. Reaction R07459. No gene is listed for this step.
(2) Adenylyl-[sulfur-carrier protein] => Thiocarboxy-[sulfur-carrier protein]. [Enzyme]-S-sulfanylcysteine + Adenylyl-[sulfur-carrier protein] + Reduced acceptor <=> AMP + Thiocarboxy-[sulfur-carrier protein] + [Enzyme]-cysteine + Acceptor (R07461, EC 2.8.1.4). Catalysed by tRNA uracil 4-sulfurtransferase: B18_10255.
(3) New starting compound: Glycine => Iminoglycine. Glycine + Oxygen <=> Iminoglycine + Hydrogen peroxide (R07463, EC 1.4.3.19). Catalysed by glycine oxidase: B18_13285.
(4) 1-Deoxy-D-xylulose 5-phosphate + Iminoglycine + Thiocarboxy-[sulfur-carrier protein] => 2-[(2R,5Z)-2-Carboxy-4-methylthiazol-5(2H)-ylidene]ethyl phosphate. 1-Deoxy-D-xylulose 5-phosphate + Iminoglycine + Thiocarboxy-[sulfur-carrier protein] <=> 2-[(2R,5Z)-2-Carboxy-4-methylthiazol-5(2H)-ylidene]ethyl phosphate + Sulfur-carrier protein + 2 H2O (R10247, EC 2.8.1.10). Catalysed by thiazole synthase: B18_05965.
(5) 2-[(2R,5Z)-2-Carboxy-4-methylthiazol-5(2H)-ylidene]ethyl phosphate => 2-(2-Carboxy-4-methylthiazol-5-yl)ethyl phosphate. Reaction R09977. No gene is listed for this step.
(6) New starting compound: Aminoimidazole ribotide => 4-Amino-2-methyl-5-(phosphooxymethyl)pyrimidine. Aminoimidazole ribotide + S-Adenosyl-L-methionine <=> 4-Amino-2-methyl-5-(phosphooxymethyl)pyrimidine + 5'-Deoxyadenosine + L-Methionine + Formate + CO (R03472, EC 4.1.99.17). Catalysed by phosphomethylpyrimidine synthase: B18_10980.
(7) 4-Amino-2-methyl-5-(phosphooxymethyl)pyrimidine => 4-Amino-5-hydroxymethyl-2-methylpyrimidine diphosphate. ATP + 4-Amino-2-methyl-5-(phosphooxymethyl)pyrimidine <=> ADP + 4-Amino-5-hydroxymethyl-2-methylpyrimidine diphosphate (R04509, EC 2.7.4.7). Catalysed by hydroxymethylpyrimidine/phosphomethylpyrimidine kinase: B18_02920.
(8) 4-Amino-5-hydroxymethyl-2-methylpyrimidine diphosphate + 2-(2-Carboxy-4-methylthiazol-5-yl)ethyl phosphate => Thiamin monophosphate. 4-Amino-5-hydroxymethyl-2-methylpyrimidine diphosphate + 2-(2-Carboxy-4-methylthiazol-5-yl)ethyl phosphate <=> Thiamin monophosphate + Diphosphate + CO2 (R10712, EC 2.5.1.3). Catalysed by thiamine-phosphate pyrophosphorylase: B18_02925.
(9) Thiamin monophosphate => Thiamin diphosphate. ATP + Thiamin monophosphate <=> ADP + Thiamin diphosphate (R00617, EC 2.7.4.16). Catalysed by thiamine-monophosphate kinase: B18_03360.

Thiamine salvage pathway, HMP/HET => TMP (module M00899, partly present):
(1) 5-(2-Hydroxyethyl)-4-methylthiazole => 4-Methyl-5-(2-phosphooxyethyl)thiazole. Reaction R04448. No gene is listed for this step.
(2) New starting compound: 4-Amino-5-hydroxymethyl-2-methylpyrimidine => 4-Amino-2-methyl-5-(phosphooxymethyl)pyrimidine. ATP + 4-Amino-5-hydroxymethyl-2-methylpyrimidine <=> ADP + 4-Amino-2-methyl-5-(phosphooxymethyl)pyrimidine (R03471, EC 2.7.1.49). Catalysed by hydroxymethylpyrimidine/phosphomethylpyrimidine kinase: B18_02920.
(3) 4-Amino-2-methyl-5-(phosphooxymethyl)pyrimidine => 4-Amino-5-hydroxymethyl-2-methylpyrimidine diphosphate. Reaction R04509 (B18_02920), as in step 7 of module M00895.
(4) 4-Amino-5-hydroxymethyl-2-methylpyrimidine diphosphate + 4-Methyl-5-(2-phosphooxyethyl)thiazole => Thiamin monophosphate. 4-Amino-5-hydroxymethyl-2-methylpyrimidine diphosphate + 4-Methyl-5-(2-phosphooxyethyl)thiazole <=> Diphosphate + Thiamin monophosphate (R03223, EC 2.5.1.3). Catalysed by thiamine-phosphate pyrophosphorylase: B18_02925.

Further reactions:
  Thiamin monophosphate => Thiamine. Thiamin monophosphate + H2O <=> Thiamine + Orthophosphate (R02135, EC 3.1.3.1, 3.1.3.100). Catalysed by alkaline phosphatase: B18_29470; ribosome biogenesis GTPase / thiamine phosphate phosphatase: B18_11085.
  Thiamin diphosphate => Thiamin monophosphate. Thiamin diphosphate + H2O <=> Thiamin monophosphate + Orthophosphate (R00615, EC 3.6.1.-). Catalysed by ribosome biogenesis GTPase / thiamine phosphate phosphatase: B18_11085.
  Thiamin diphosphate => Thiamin triphosphate. Thiamin diphosphate + ADP <=> Thiamin triphosphate + AMP (R11319, EC 2.7.4.3). Catalysed by adenylate kinase: B18_01415.
  D-Glyceraldehyde 3-phosphate + Pyruvate => 1-Deoxy-D-xylulose 5-phosphate. Pyruvate + D-Glyceraldehyde 3-phosphate <=> 1-Deoxy-D-xylulose 5-phosphate + CO2 (R05636, EC 2.2.1.7). Catalysed by 1-deoxy-D-xylulose-5-phosphate synthase: B18_03325.
  [Enzyme]-cysteine + L-Cysteine => [Enzyme]-S-sulfanylcysteine. [Enzyme]-cysteine + L-Cysteine <=> [Enzyme]-S-sulfanylcysteine + L-Alanine (R07460, EC 2.8.1.7). Catalysed by cysteine desulfurase: B18_02085, B18_22215.
